Organism: Homo sapiens
Category: Metabolic

Description
A triglyceride (TG, triacylglycerol, TAG, or triacylglyceride) is an ester derived from glycerol and three fatty acids. Triglycerides are the main constituents of body fat in humans and other animals, as well as vegetable fat. They are also present in the blood to enable the bidirectional transference of adipose fat and blood glucose from the liver, and are a major component of human skin oils. (Wikipedia) De novo biosynthesis of triglycerides is also known as the phosphatidic acid pathway, and it is mainly associated with the liver and adipose tissue. All membrane-localized enzymes are coloured dark green in the image. First, dihydroxyacetone phosphate (or glycerone phosphate) from glycolysis is used by the cytosolic enzyme glycerol-3-phosphate dehydrogenase [NAD(+)] to synthesize sn-glycerol 3-phosphate. Second, the mitochondrial outer membrane enzyme glycerol-3-phosphate acyltransferase esterifies an acyl-group to the sn-1 position of sn-glycerol 3-phosphate to form 1-acyl-sn-glycerol 3-phosphate (lysophosphatidic acid or LPA). The next three steps are localized to the endoplasmic reticulum membrane. The enzyme 1-acyl-sn-glycerol-3-phosphate acyltransferase converts LPA into phosphatidic acid (1,2-diacyl-sn-glycerol 3-phosphate) by esterifying an acyl-group to the sn-2 position of the glycerol backbone. Next, magnesium-dependent phosphatidate phosphatase catalyzes the conversion of phosphatidic acid into diacylglycerol. Last, the enzyme diacylglycerol O-acyltransferase synthesizes triacylglycerol from diacylglycerol and a fatty acyl-CoA.

Reactions
1. NADH + Dihydroxyacetone phosphate + Hydrogen Ion => NAD + Glycerol 3-phosphate; catalysed by Glycerol-3-phosphate dehydrogenase [NAD(+)], cytoplasmic (GPD1)
2. Isoheneicosanoyl-CoA + Glycerol 3-phosphate => Coenzyme A + LPA(i-21:0/0:0); catalysed by Glycerol-3-phosphate acyltransferase 1, mitochondrial (GPAM)
3. Palmityl-CoA + LPA(i-21:0/0:0) => Coenzyme A + PA(i-21:0/16:0); catalysed by 1-acyl-sn-glycerol-3-phosphate acyltransferase alpha (AGPAT1)
4. Water + PA(i-21:0/16:0) => DG(i-21:0/16:0/0:0) + Phosphate; catalysed by Phosphatidate phosphatase LPIN1 (LPIN1)
5. DG(i-21:0/16:0/0:0) + Isononadecanoyl-CoA => Coenzyme A + TG(i-21:0/16:0/i-19:0); catalysed by Diacylglycerol O-acyltransferase 1 (DGAT1)

Linked pathways
Glycolysis via Dihydroxyacetone phosphate

Proteins
Glycerol-3-phosphate acyltransferase 1, mitochondrial (GPAM, Q9HCL2); Glycerol-3-phosphate dehydrogenase [NAD(+)], cytoplasmic (GPD1, P21695); 1-acyl-sn-glycerol-3-phosphate acyltransferase alpha (AGPAT1, Q99943); Diacylglycerol O-acyltransferase 1 (DGAT1, O75907); Phosphatidate phosphatase LPIN1 (LPIN1, Q14693)

Metabolites
Coenzyme A; DG(i-21:0/16:0/0:0); Dihydroxyacetone phosphate; Glycerol 3-phosphate; Hydrogen Ion; Isoheneicosanoyl-CoA; Isononadecanoyl-CoA; LPA(i-21:0/0:0); NAD; NADH; PA(i-21:0/16:0); Palmityl-CoA; Phosphate; TG(i-21:0/16:0/i-19:0); Water

References
PMID 18238778, PMID 21873652, PMID 16214399, PMID 8944226, PMID 24549054, PMID 7772607, PMID 14702039, PMID 17974005

Pathway: De Novo Triacylglycerol Biosynthesis TG(i-21:0/16:0/i-19:0) (SMP0040878, PW041782)